carve_Btheta (inestm28/BioinformaticsDissertation2022): Alanine and Aspartate Metabolism
Organism: an organism or community that the file does not name
9 reactions and 14 genes.
The model file names no subsystems; reactions are grouped by the subsystem or pathway that their identifiers have in BiGG, VMH, KEGG or MetaCyc, so a group may be only a fragment of its pathway.

1. Alanine racemase, EC 5.1.1.1
   L-Alanine ⇌ D-Alanine  (cytosol)
   Genes: WP_008760984.1 or WP_010538563.1
   Rhea 20249, 20250; KEGG R00401; MetaNetX MNXR95693

2. L-alanine transaminase, EC 2.6.1.2
   2-Oxoglutarate + L-Alanine ⇌ L-Glutamate + Pyruvate  (cytosol)
   Genes: WP_011107809.1 or WP_011108801.1 or WP_011108945.1
   Rhea 19453, 19454; KEGG R00258; MetaNetX MNXR95698

3. Aspartate transaminase, EC 2.6.1.1
   2-Oxoglutarate + L-Aspartate ⇌ L-Glutamate + Oxaloacetate  (cytosol)
   Genes: WP_008763512.1 or WP_011107809.1 or WP_011108289.1 or WP_011108801.1 or WP_162303153.1
   Rhea 21824, 21825; KEGG R00355; MetaNetX MNXR96079

4. L-asparaginase, EC 3.5.1.1, 3.5.1.38, 3.5.5.4
   L-Asparagine + H2O → L-Aspartate + Ammonium  (periplasm)
   Genes: WP_008762008.1 or WP_008765045.1
   Rhea 21016, 21017; KEGG R00485; MetaNetX MNXR96056

5. L-asparaginase, EC 3.5.1.1, 3.5.1.38, 3.5.5.4
   L-Asparagine + H2O → L-Aspartate + Ammonium  (cytosol)
   Genes: WP_008765045.1
   Rhea 21016, 21017; KEGG R00485; MetaNetX MNXR96056

6. Asparagine synthase (glutamine-hydrolysing), EC 6.3.5.4
   L-Aspartate + ATP + L-Glutamine + H2O → AMP + L-Asparagine + L-Glutamate + H+ + Diphosphate  (cytosol)
   Genes: WP_011107317.1
   Rhea 12228, 12229; KEGG R00578; MetaNetX MNXR96059

7. Asparagine synthetase, EC 6.3.1.1, 6.3.5.4
   L-Aspartate + ATP + Ammonium → AMP + L-Asparagine + H+ + Diphosphate  (cytosol)
   Genes: WP_011107317.1 or WP_011108145.1
   Rhea 11372, 11373; KEGG R00483; MetaNetX MNXR96060

8. L-aspartate oxidase, EC 1.4.3.16, 1.4.3.2
   L-Aspartate + H2O + O2 → Hydrogen peroxide + Ammonium + Oxaloacetate  (cytosol)
   Genes: WP_011108697.1
   Rhea 19025, 19026; KEGG R00357; MetaNetX MNXR96088

9. L-aspartase, EC 4.3.1.1
   L-Aspartate → Fumarate + Ammonium  (cytosol)
   Genes: WP_008765411.1
   Rhea 16601, 16602; KEGG R00490; MetaNetX MNXR96099